Th17_Cell_SpecificModel (HelikarLab/COMO): Drug metabolism (part 1 of 4)
Organism: Homo sapiens
329 reactions and 20 genes.

1. exit of 12-hydroxy tacrolimus into portal blood (12HTACRtep)
   12-HT or M-VI, 12-hydroxy tacrolimus [cytoplasm] ⇌ 12-HT or M-VI, 12-hydroxy tacrolimus [extracellular]
   Note: Tacrolimus is a drug with high permeability to the intestinal membrane ; the low oral dose, its absorption is considered to complete quickly in the upper intestine after oral administration. The authors have shown that tacrolimus is an intrinsically high-permeability drug, but shows significant site dependence in intestinal permeability. The permeability was found to be highest at jejunum followed by ileum ; colon. Tacrolimus is metabolized in the small intestine, ; the metabolites enter portal blood or lumen.

2. efflux of 12-hydroxy tacrolimus into intestinal lumen by ABC transporter (12HTACRtu)
   12-HT or M-VI, 12-hydroxy tacrolimus [cytoplasm] + ATP [cytoplasm] + H2O [cytoplasm] → 12-HT or M-VI, 12-hydroxy tacrolimus [extracellular] + ADP [cytoplasm] + H+ [cytoplasm] + Orthophosphate [cytoplasm]
   Note: The metabolites of tacrolimus are better substrates of another active transporter than the parent, thus avoiding inhibition of metabolite efflux by the high concentrations of the parent drug.

3. glucuronidation of 1-hydroxy ibuprofen (1HIBUP_SGLUhep), EC 2.4.1.17
   1-hydroxy S-ibuprofen + Uridine-5'-Diphosphate-Glucuronate → 1-hydroxy S-ibuprofen-glucuronide + Uridine Diphosphate  (endoplasmic_reticulum)
   Genes: (UGT1A3) or UGT1A9 or (UGT2B7)
   Note: The results demonstrate that the stereoselectivity in glucuronidation. S-(+)-Ibuprofen was preferentially conjugated. Following oral administration of ibuprofen, approximately 80% of the dose is recovered in urine as the hydroxy ; carboxy metabolites, respectively, as a mixture of conjugated ; unconjugated forms.

4. 1HIBUPGLUitr
   1-hydroxy S-ibuprofen-glucuronide [endoplasmic_reticulum] ⇌ 1-hydroxy S-ibuprofen-glucuronide [cytoplasm]

5. release of 1-hydroxy S-ibuprofen-glucuronide into hepatic vein (1HIBUPGLUC_Sthv)
   1-hydroxy S-ibuprofen-glucuronide [cytoplasm] ⇌ 1-hydroxy S-ibuprofen-glucuronide [extracellular]
   Note: In 3 patients with rheumatoid arthritis receiving ibuprofen 600mg  daily for 5 weeks, 44% of the dose was excreted in urine within 24 hours; 8% was excreted as hydroxy buprofen ; 28% as carboxy ibuprofen. In 3 males given an oral dose of ibuprofen 200mg, 25% of the dose was excreted as hydroxy ibuprofen (free ; conjugated), 34% as carboxy ibuprofen (free ; conjugated) ; no unchanged ibuprofen could be detected.

6. 1HIBUP Sitr (1HIBUP_Sitr)
   1-hydroxy S-ibuprofen [endoplasmic_reticulum] ⇌ 1-hydroxy S-ibuprofen [cytoplasm]

7. release of 1-hydroxy-ibuprofen into hepatic vein (1HIBUP_Sthv)
   1-hydroxy S-ibuprofen [cytoplasm] ⇌ 1-hydroxy S-ibuprofen [extracellular]
   Note: In 3 patients with rheumatoid arthritis receiving ibuprofen 600mg  daily for 5 weeks, 44% of the dose was excreted in urine within 24 hours; 8% was excreted as hydroxy buprofen ; 28% as carboxy ibuprofen. In 3 males given an oral dose of ibuprofen 200mg, 25% of the dose was excreted as hydroxy ibuprofen (free ; conjugated), 34% as carboxy ibuprofen (free ; conjugated) ; no unchanged ibuprofen could be detected.

8. efflux of 2-hydroxy-atorvastatin-acid into portal blood (2HATVACIDtep)
   2-hydroxy-atorvastatin-acid / ortho-hydroxy-atorvastatin acid [cytoplasm] ⇌ 2-hydroxy-atorvastatin-acid / ortho-hydroxy-atorvastatin acid [extracellular]
   Note: atorvastatin ; its metabolites are secreted into the portal blood for delivery to liver to undergo further metabolism. The active acid form as well as the open acid forms of its derivates (i.e, ortho & para hydroxy atorvastatin) are potent inhibitors of HMG-CoA reductase in liver. However, the exact transporter involved has not been elucidated. Additionally, the lactone forms are more lypophyllic than the corresponding acid forms ; can peentrate tissues, which is associated with mytotoxic effects.

9. conversion of 2-hydroxy-atorvastatin-acid to its lactone form in hepatocytes (2HATVLAChc)
   2-hydroxy-atorvastatin-acid / ortho-hydroxy-atorvastatin acid + ATP → 2-hydroxy-atorvastatin-lactone / ortho-hydroxy-atorvastatin lactone + AMP + Diphosphate  (cytoplasm)
   Note: interconversion of lactone ; acid forms of atorvastatin.

10. efflux of 2-hydroxy-atorvastatin-lactone into portal blood (2HATVLACtep)
   2-hydroxy-atorvastatin-lactone / ortho-hydroxy-atorvastatin lactone [cytoplasm] ⇌ 2-hydroxy-atorvastatin-lactone / ortho-hydroxy-atorvastatin lactone [extracellular]
   Note: atorvastatin ; its metabolites are secreted into the portal blood for delivery to liver to undergo further metabolism. The active acid form as well as the open acid forms of its derivates (i.e, ortho & para hydroxy atorvastatin) are potent inhibitors of HMG-CoA reductase in liver. However, the exact transporter involved has not been elucidated. Additionally, the lactone forms are more lypophyllic than the corresponding acid forms ; can peentrate tissues, which is associated with mytotoxic effects.

11. glucuronidation of S-2-hydroxy ibuprofen (2HIBUP_SGLUhep), EC 2.4.1.17
   2-hydroxy-S-ibuprofen + Uridine-5'-Diphosphate-Glucuronate → 2-hydroxy S-ibuprofen-glucuronide + Uridine Diphosphate  (endoplasmic_reticulum)
   Genes: (UGT1A3) or UGT1A9 or (UGT2B7)
   Note: The results demonstrate that the stereoselectivity in glucuronidation. S-(+)-Ibuprofen was preferentially conjugated. Following oral administration of ibuprofen, approximately 80% of the dose is recovered in urine as the hydroxy ; carboxy metabolites, respectively, as a mixture of conjugated ; unconjugated forms.

12. 2HIBUPGLUC Sitr (2HIBUPGLUC_Sitr)
   2-hydroxy S-ibuprofen-glucuronide [endoplasmic_reticulum] ⇌ 2-hydroxy S-ibuprofen-glucuronide [cytoplasm]

13. release of 2-hydroxy S-ibuprofen-glucuronide into hepatic vein (2HIBUPGLUC_Sthv)
   2-hydroxy S-ibuprofen-glucuronide [cytoplasm] ⇌ 2-hydroxy S-ibuprofen-glucuronide [extracellular]
   Note: In 3 patients with rheumatoid arthritis receiving ibuprofen 600mg  daily for 5 weeks, 44% of the dose was excreted in urine within 24 hours; 8% was excreted as hydroxy buprofen ; 28% as carboxy ibuprofen. In 3 males given an oral dose of ibuprofen 200mg, 25% of the dose was excreted as hydroxy ibuprofen (free ; conjugated), 34% as carboxy ibuprofen (free ; conjugated) ; no unchanged ibuprofen could be detected.

14. 2HIBUP Sitr (2HIBUP_Sitr)
   2-hydroxy-S-ibuprofen [endoplasmic_reticulum] ⇌ 2-hydroxy-S-ibuprofen [cytoplasm]

15. release of S-2-hydroxy-ibuprofen into hepatic vein (2HIBUP_Sthv)
   2-hydroxy-S-ibuprofen [cytoplasm] ⇌ 2-hydroxy-S-ibuprofen [extracellular]
   Note: In 3 patients with rheumatoid arthritis receiving ibuprofen 600mg  daily for 5 weeks, 44% of the dose was excreted in urine within 24 hours; 8% was excreted as hydroxy buprofen ; 28% as carboxy ibuprofen. In 3 males given an oral dose of ibuprofen 200mg, 25% of the dose was excreted as hydroxy ibuprofen (free ; conjugated), 34% as carboxy ibuprofen (free ; conjugated) ; no unchanged ibuprofen could be detected.

16. glucuronidation of S-3-hydroxy ibuprofen (3HIBUP_SGLUhep), EC 2.4.1.17
   3-hydroxy S-ibuprofen + Uridine-5'-Diphosphate-Glucuronate → 3-hydroxy S-ibuprofen-glucuronide + Uridine Diphosphate  (endoplasmic_reticulum)
   Genes: (UGT1A3) or UGT1A9 or (UGT2B7)
   Note: The results demonstrate that the stereoselectivity in glucuronidation. S-(+)-Ibuprofen was preferentially conjugated. Following oral administration of ibuprofen, approximately 80% of the dose is recovered in urine as the hydroxy ; carboxy metabolites, respectively, as a mixture of conjugated ; unconjugated forms.

17. 3HIBUPGLUC Sitr (3HIBUPGLUC_Sitr)
   3-hydroxy S-ibuprofen-glucuronide [endoplasmic_reticulum] ⇌ 3-hydroxy S-ibuprofen-glucuronide [cytoplasm]

18. release of 3-hydroxy S-ibuprofen-glucuronide into hepatic vein (3HIBUPGLUC_Sthv)
   3-hydroxy S-ibuprofen-glucuronide [cytoplasm] ⇌ 3-hydroxy S-ibuprofen-glucuronide [extracellular]
   Note: In 3 patients with rheumatoid arthritis receiving ibuprofen 600mg  daily for 5 weeks, 44% of the dose was excreted in urine within 24 hours; 8% was excreted as hydroxy buprofen ; 28% as carboxy ibuprofen. In 3 males given an oral dose of ibuprofen 200mg, 25% of the dose was excreted as hydroxy ibuprofen (free ; conjugated), 34% as carboxy ibuprofen (free ; conjugated) ; no unchanged ibuprofen could be detected.

19. 3HIBUP Sitr (3HIBUP_Sitr)
   3-hydroxy S-ibuprofen [endoplasmic_reticulum] ⇌ 3-hydroxy S-ibuprofen [cytoplasm]

20. release of S-3-hydroxy-ibuprofen into hepatic vein (3HIBUP_Sthv)
   3-hydroxy S-ibuprofen [cytoplasm] ⇌ 3-hydroxy S-ibuprofen [extracellular]
   Note: In 3 patients with rheumatoid arthritis receiving ibuprofen 600mg  daily for 5 weeks, 44% of the dose was excreted in urine within 24 hours; 8% was excreted as hydroxy buprofen ; 28% as carboxy ibuprofen. In 3 males given an oral dose of ibuprofen 200mg, 25% of the dose was excreted as hydroxy ibuprofen (free ; conjugated), 34% as carboxy ibuprofen (free ; conjugated) ; no unchanged ibuprofen could be detected.

21. 3HPVSCOAhc
   3'-S-hydroxy-pravastatin + ATP + CoA → 3'-S-hydroxy-pravastatin-CoA + AMP + Diphosphate  (cytoplasm)

22. 3HPVSCOAitm
   3'-S-hydroxy-pravastatin-CoA [mitochondrion] ⇌ 3'-S-hydroxy-pravastatin-CoA [cytoplasm]

23. 3HPVSCOAitx
   3'-S-hydroxy-pravastatin-CoA [cytoplasm] ⇌ 3'-S-hydroxy-pravastatin-CoA [peroxisome]

24. beta oxidation of 3-S-hydroxy-pravastatin-CoA to tetranor-CoA in hepatocytes, peroxisomes (3HPVSTETCOAhcx), EC 1.3.3.6, 4.2.1.17, 1.1.1.35, 2.3.1.16
   3'-S-hydroxy-pravastatin-CoA + 2 CoA + 2 H2O + 2 NAD+ + Oxygen → 3'-S-hydroxy-pravastatin-tetranor-CoA + 2 Acetyl Coenzyme A + 2 Hydrogen Peroxide + 2 H+ + 2 NADH  (peroxisome)
   Genes: (ACOX1) or EHHADH or HSD17B4 or (ACAA1)
   Note: 2 cycles of beta oxidation pravastatin metabolite in peroxisomes. Since, exact enzyme not identified, both peroxisomal & mitochondrial reactions has been included.

25. 3HPVSTETCOAitx
   3'-S-hydroxy-pravastatin-tetranor-CoA [peroxisome] ⇌ 3'-S-hydroxy-pravastatin-tetranor-CoA [cytoplasm]

26. 3HPVSTETCOAitm
   3'-S-hydroxy-pravastatin-tetranor-CoA [mitochondrion] ⇌ 3'-S-hydroxy-pravastatin-tetranor-CoA [cytoplasm]

27. 3HPVSTEThc
   3'-S-hydroxy-pravastatin-tetranor-CoA + H2O → 3'-S-hydroxy-pravastatin-tetranor + CoA + H+  (cytoplasm)

28. exit of 3-S-hydroxy-pravastatin-tetranor into hepatic vein (3HPVSTETtev)
   3'-S-hydroxy-pravastatin-tetranor [cytoplasm] ⇌ 3'-S-hydroxy-pravastatin-tetranor [extracellular]
   Note: 12 different pravastatin metabolites has been detected in urine in case of humans, after oral administration of pravastatin. However, for this statin, both urine ; biliary excretion exists. Additionally, pravastatin undergoes extensive enterohepatic circulation, when exit is through biliary route.

29. 3-hydroxy pravastatin exit into portal blood (3HPVStep)
   3'-S-hydroxy-pravastatin [cytoplasm] ⇌ 3'-S-hydroxy-pravastatin [extracellular]
   Note: transporter not identified, based on physiological evidence

30. beta oxidation of 3-S-hydroxy-pravastatin-CoA to tatranor-CoA derivative in hepatocytes, mitochondria (3HPVSTETCOAhcm), EC 1.3.99.-, 4.2.1.17, 1.1.1.211, 2.3.1.16
   3'-S-hydroxy-pravastatin-CoA + 2 CoA + 2 FAD + 2 H2O + 2 NAD+ → 3'-S-hydroxy-pravastatin-tetranor-CoA + 2 Acetyl Coenzyme A + 2 FADH2 + 2 H+ + 2 NADH + Oxygen  (mitochondrion)
   Genes: (ACADVL) or HADHA or (HADHB)
   Note: 3 cycles of beta oxidation pravastatin metabolite in peroxisomes. Since, exact enzyme not identified, both peroxisomal & mitochondrial reactions has been included. Oxygen added to product side for element balancing.

31. 3MEACMPitr
   3-methoxy-acetaminophen [cytoplasm] ⇌ 3-methoxy-acetaminophen [endoplasmic_reticulum]

32. glucuronidation of 3-methoxy-acetaminophen in hepatocytes (GLC3MEACPhr), EC 2.4.1.17
   3-methoxy-acetaminophen + S-Adenosyl-L-Homocysteine + Uridine-5'-Diphosphate-Glucuronate → S-Adenosyl-L-Methionine + glucuronide-conjugate of 3-methoxy-acetaminophen + Uridine Diphosphate  (endoplasmic_reticulum)
   Genes: (UGT1A9) or UGT1A6 or (UGT1A1)
   Note: A comparison has been made of the urinary metabolites of volunteers who had taken therapeutic doses of paracetamol with those of persons who had taken an overdose in an attempt to highlight the metabolic changes associated with massive doses. The urinary metabolites after a therapeutic dose of paracetamol were identified as free paracetamol, paracetamol sulphate, 3-hydroxy-paracetamol-3-sulphate, 3-methoxy-paracetamol sulphate, paracetamol glucuronide, 3-methoxy-paracetamol glucuronide, paracetamol 3-cysteine conjugate ; paracetamol 3-mercapturate. Demethylation mechanism added for element & c

33. spontaneous conversion of glucuronide to cerivastatin-M22 in hepatocytes (CRVSM22hc)
   S-Adenosyl-L-Methionine + cerivastatin-M1-glucuronide → S-Adenosyl-L-Homocysteine + cerivastatin-M22 + D-Glucuronate + H+  (endoplasmic_reticulum)
   Note: glucuronidation is a mjor pathway for inter-conversion of free acid form ; lactone forms, ; subsequent elimination of the drug. CH3 in reactant not accounted for, hence, methyl group acceptor (SAH) ; donor (SAM) added for element & charge balance.

34. demethylation of 13-O-desmethyl-tacrolimus to 13,31-O-Didesmethyl-tacrolimus in hepatocytes (1331TAALThr)
   13-O-desmethyl tacrolimus, 13-DMT or M-I + S-Adenosyl-L-Homocysteine + H+ → 13,31-O-Didesmethyl-tacrolimus + S-Adenosyl-L-Methionine  (endoplasmic_reticulum)
   Note: First generation metabolites are those directly derived from tacrolimus ; are changed in one position (i.e., mono-demethylated, & hydroxy derivatives). Second generation metabolites are generated by further metabolism of first generation metabolites ; are modified in more than one position (i.e., di-demthylated, & epoxide derivative). Metabolic changes in certain positions, such as 13-O-demethylation, lead to secondary nonenzymatic rearrangement of the macrolide ring resulting in several isomers. One proton added to reactant side for element & charge balance.

35. 13HTACRitr
   13,31-O-Didesmethyl-tacrolimus [endoplasmic_reticulum] ⇌ 13,31-O-Didesmethyl-tacrolimus [cytoplasm]

36. efflux of 13,31-O-Didesmethyl-tacrolimus into bile (1331TACRteb)
   13,31-O-Didesmethyl-tacrolimus [cytoplasm] + ATP [cytoplasm] + H2O [cytoplasm] → 13,31-O-Didesmethyl-tacrolimus [extracellular] + ADP [cytoplasm] + H+ [cytoplasm] + Orthophosphate [cytoplasm]
   Note: During an 11-day period, 78 to 95% of the oral dose was excreted predominantly in the feces (urinary excretion accounted for less than 3% of total radioactivity). In both urine ; feces, only trace amounts of unchanged drug were detected (0.3 ; 0.5%, respectively) indicating extensive metabolism. These data indicate that bile is the principal route of elimination. Renal clearance accounts for less than 1% of the total body clearance, suggesting that renal impairment is unlikely to affect the disposition of tacrolimus. The metabolites found in blood were demethyl-tacrolimus ; demethyl-hydroxy-ta

37. exit of 13,31-O-Didesmethyl-tacrolimus into hepatic vein (1331TACRtev)
   13,31-O-Didesmethyl-tacrolimus [cytoplasm] → 13,31-O-Didesmethyl-tacrolimus [extracellular]
   Note: During an 11-day period, 78 to 95% of the oral dose was excreted predominantly in the feces (urinary excretion accounted for less than 3% of total radioactivity). In both urine ; feces, only trace amounts of unchanged drug were detected (0.3 ; 0.5%, respectively) indicating extensive metabolism. These data indicate that bile is the principal route of elimination. Renal clearance accounts for less than 1% of the total body clearance, suggesting that renal impairment is unlikely to affect the disposition of tacrolimus. The metabolites found in blood were demethyl-tacrolimus ; demethyl-hydroxy-ta

38. spontaneous conversion of glucuronide to cerivastatin-M31 in hepatocytes (CRVSM31hc)
   S-Adenosyl-L-Methionine + cerivastatin-M23-glucuronide → S-Adenosyl-L-Homocysteine + cerivastatin-M31 + D-Glucuronate + H+  (endoplasmic_reticulum)
   Note: glucuronidation is a mjor pathway for inter-conversion of free acid form ; lactone forms, ; subsequent elimination of the drug. CH3 in reactant not accounted for, hence, methyl group acceptor (SAH) ; donor (SAM) added for element & charge balance.

39. demethylation of 31-O-desmethyl-tacrolimus to 13,31-O-Didesmethyl-tacrolimus in hepatocytes (1331TACRhr)
   31-DMT or M-II, 31-O-desmethyl tacrolimus + S-Adenosyl-L-Homocysteine + H+ → 13,31-O-Didesmethyl-tacrolimus + S-Adenosyl-L-Methionine  (endoplasmic_reticulum)
   Note: First generation metabolites are those directly derived from tacrolimus ; are changed in one position (i.e., mono-demethylated, & hydroxy derivatives). Second generation metabolites are generated by further metabolism of first generation metabolites ; are modified in more than one position (i.e., di-demthylated, & epoxide derivative). Metabolic changes in certain positions, such as 13-O-demethylation, lead to secondary nonenzymatic rearrangement of the macrolide ring resulting in several isomers. One proton added to reactant side for element & charge balance.

40. TMACMPhr
   S-Adenosyl-L-Methionine + H+ + NADPH + NAPQI + Oxygen + 3'-Phosphoadenylyl Sulfate → S-Adenosyl-L-Homocysteine + H2O + NADP+ + Adenosine 3,5-Bismonophosphate + thiomethyl-conjugate-acetaminophen  (endoplasmic_reticulum)

41. demthylation of tacrolimus to 13-O-desmethyl tacrolimus in hepatocytes (13DMThr)
   S-Adenosyl-L-Homocysteine + H+ + Tacrolimus → 13-O-desmethyl tacrolimus, 13-DMT or M-I + S-Adenosyl-L-Methionine  (endoplasmic_reticulum)
   Note: Cytochrome P450 3A (CYP3A) is the subfamily of P450 isoforms responsible for the metabolism of tacrolimus (Sattler et al., 1992; Bader et al., 2000). Four primary metabolites ; four secondary metabolites have been identified in liver microsomal incubations (Iwasaki et al., 1993, 1995). The primary metabolites, which account for most of the metabolic clearance of tacrolimus, are 13-O-desmethyl tacrolimus (13-DMT or M-I), 15-O-desmethyl tacrolimus (15-DMT or M-III), 31-O-desmethyl tacrolimus (31-DMT or M-II), ; 12-hydroxy tacrolimus (12-HT or M-VI).

42. 13DMTitr
   13-O-desmethyl tacrolimus, 13-DMT or M-I [endoplasmic_reticulum] ⇌ 13-O-desmethyl tacrolimus, 13-DMT or M-I [cytoplasm]

43. exit of 13-O-desmethyl tacrolimus into portal blood (13DMTtep)
   13-O-desmethyl tacrolimus, 13-DMT or M-I [cytoplasm] ⇌ 13-O-desmethyl tacrolimus, 13-DMT or M-I [extracellular]
   Note: Tacrolimus is a drug with high permeability to the intestinal membrane ; the low oral dose, its absorption is considered to complete quickly in the upper intestine after oral administration. The authors have shown that tacrolimus is an intrinsically high-permeability drug, but shows significant site dependence in intestinal permeability. The permeability was found to be highest at jejunum followed by ileum ; colon. Tacrolimus is metabolized in the small intestine, ; the metabolites enter portal blood or lumen.

44. efflux of 13-O-desmethyl tacrolimus into intestinal lumen by ABC transporter (13DMTtu)
   13-O-desmethyl tacrolimus, 13-DMT or M-I [cytoplasm] + ATP [cytoplasm] + H2O [cytoplasm] → 13-O-desmethyl tacrolimus, 13-DMT or M-I [extracellular] + ADP [cytoplasm] + H+ [cytoplasm] + Orthophosphate [cytoplasm]
   Note: The metabolites of tacrolimus are better substrates of another active transporter than the parent, thus avoiding inhibition of metabolite efflux by the high concentrations of the parent drug.

45. demthylation of 13-O-desmethyl tacrolimus to 13,15-O-didesmethyl tacrolimus in hepatocytes (1513DTACRhr)
   13-O-desmethyl tacrolimus, 13-DMT or M-I + S-Adenosyl-L-Homocysteine + H+ → 13,15-O-didesmethyl tacrolimus + S-Adenosyl-L-Methionine  (endoplasmic_reticulum)
   Note: Cytochrome P450 3A (CYP3A) is the subfamily of P450 isoforms responsible for the metabolism of tacrolimus (Sattler et al., 1992; Bader et al., 2000). Four primary metabolites ; four secondary metabolites have been identified in liver microsomal incubations (Iwasaki et al., 1993, 1995). The primary metabolites, which account for most of the metabolic clearance of tacrolimus, are 13-O-desmethyl tacrolimus (13-DMT or M-I), 15-O-desmethyl tacrolimus (15-DMT or M-III), 31-O-desmethyl tacrolimus (31-DMT or M-II), ; 12-hydroxy tacrolimus (12-HT or M-VI). One proton added to reactant side for element 

46. 1513TACRitr
   13,15-O-didesmethyl tacrolimus [endoplasmic_reticulum] ⇌ 13,15-O-didesmethyl tacrolimus [cytoplasm]

47. exit of 13,15-O-didesmethyl tacrolimus into portal blood (1513TACRtep)
   13,15-O-didesmethyl tacrolimus [cytoplasm] ⇌ 13,15-O-didesmethyl tacrolimus [extracellular]
   Note: Tacrolimus is a drug with high permeability to the intestinal membrane ; the low oral dose, its absorption is considered to complete quickly in the upper intestine after oral administration. The authors have shown that tacrolimus is an intrinsically high-permeability drug, but shows significant site dependence in intestinal permeability. The permeability was found to be highest at jejunum followed by ileum ; colon. Tacrolimus is metabolized in the small intestine, ; the metabolites enter portal blood or lumen.

48. efflux of 13,15-O-didesmethyl tacrolimus into intestinal lumen by ABC transporter (1513TACRtu)
   13,15-O-didesmethyl tacrolimus [cytoplasm] + ATP [cytoplasm] + H2O [cytoplasm] → 13,15-O-didesmethyl tacrolimus [extracellular] + ADP [cytoplasm] + H+ [cytoplasm] + Orthophosphate [cytoplasm]
   Note: The metabolites of tacrolimus are better substrates of another active transporter than the parent, thus avoiding inhibition of metabolite efflux by the high concentrations of the parent drug.

49. demthylation of 15-O-desmethyl tacrolimus to 13,15-O-didesmethyl tacrolimus in hepatocytes (1513DTALThr)
   15-DMT or M-III, 15-O-desmethyl tacrolimus + S-Adenosyl-L-Homocysteine + H+ → 13,15-O-didesmethyl tacrolimus + S-Adenosyl-L-Methionine  (endoplasmic_reticulum)
   Note: First generation metabolites are those directly derived from tacrolimus ; are changed in one position (i.e., mono-demethylated, & hydroxy derivatives). Second generation metabolites are generated by further metabolism of first generation metabolites ; are modified in more than one position (i.e., di-demthylated, & epoxide derivative). Metabolic changes in certain positions, such as 13-O-demethylation, lead to secondary nonenzymatic rearrangement of the macrolide ring resulting in several isomers. One proton added to reactant side for element & charge balance.

50. demethylation of 15-O-desmethyl tacrolimus to 15, 31-O-Didesmethyl-tacrolimus in hepatocytes (1531TACRhr)
   15-DMT or M-III, 15-O-desmethyl tacrolimus + S-Adenosyl-L-Homocysteine + H+ → 15, 31-O-Didesmethyl-tacrolimus + S-Adenosyl-L-Methionine  (endoplasmic_reticulum)
   Note: First generation metabolites are those directly derived from tacrolimus ; are changed in one position (i.e., mono-demethylated, & hydroxy derivatives). Second generation metabolites are generated by further metabolism of first generation metabolites ; are modified in more than one position (i.e., di-demthylated, & epoxide derivative). Metabolic changes in certain positions, such as 13-O-demethylation, lead to secondary nonenzymatic rearrangement of the macrolide ring resulting in several isomers. One proton added to reactant side for element & charge balance.

51. 1531TACRitr
   15, 31-O-Didesmethyl-tacrolimus [endoplasmic_reticulum] ⇌ 15, 31-O-Didesmethyl-tacrolimus [cytoplasm]

52. efflux of 15, 31-O-Didesmethyl-tacrolimus into bile (1531TACRteb)
   15, 31-O-Didesmethyl-tacrolimus [cytoplasm] + ATP [cytoplasm] + H2O [cytoplasm] → 15, 31-O-Didesmethyl-tacrolimus [extracellular] + ADP [cytoplasm] + H+ [cytoplasm] + Orthophosphate [cytoplasm]
   Note: During an 11-day period, 78 to 95% of the oral dose was excreted predominantly in the feces (urinary excretion accounted for less than 3% of total radioactivity). In both urine ; feces, only trace amounts of unchanged drug were detected (0.3 ; 0.5%, respectively) indicating extensive metabolism. These data indicate that bile is the principal route of elimination. Renal clearance accounts for less than 1% of the total body clearance, suggesting that renal impairment is unlikely to affect the disposition of tacrolimus. The metabolites found in blood were demethyl-tacrolimus ; demethyl-hydroxy-ta

53. exit of 15, 31-O-Didesmethyl-tacrolimus into hepatic vein (1531TACRtev)
   15, 31-O-Didesmethyl-tacrolimus [cytoplasm] → 15, 31-O-Didesmethyl-tacrolimus [extracellular]
   Note: During an 11-day period, 78 to 95% of the oral dose was excreted predominantly in the feces (urinary excretion accounted for less than 3% of total radioactivity). In both urine ; feces, only trace amounts of unchanged drug were detected (0.3 ; 0.5%, respectively) indicating extensive metabolism. These data indicate that bile is the principal route of elimination. Renal clearance accounts for less than 1% of the total body clearance, suggesting that renal impairment is unlikely to affect the disposition of tacrolimus. The metabolites found in blood were demethyl-tacrolimus ; demethyl-hydroxy-ta

54. demethylation of 31-O-desmethyl tacrolimus to 15, 31-O-Didesmethyl-tacrolimus in hepatocytes (1531TALThr)
   31-DMT or M-II, 31-O-desmethyl tacrolimus + S-Adenosyl-L-Homocysteine + H+ → 15, 31-O-Didesmethyl-tacrolimus + S-Adenosyl-L-Methionine  (endoplasmic_reticulum)
   Note: First generation metabolites are those directly derived from tacrolimus ; are changed in one position (i.e., mono-demethylated, & hydroxy derivatives). Second generation metabolites are generated by further metabolism of first generation metabolites ; are modified in more than one position (i.e., di-demthylated, & epoxide derivative). Metabolic changes in certain positions, such as 13-O-demethylation, lead to secondary nonenzymatic rearrangement of the macrolide ring resulting in several isomers. One proton added to reactant side for element & charge balance.

55. demethylation of tacrolimus to 15-O-desmethyl tacrolimus in hepatocytes (15DMThr)
   S-Adenosyl-L-Homocysteine + H+ + Tacrolimus → 15-DMT or M-III, 15-O-desmethyl tacrolimus + S-Adenosyl-L-Methionine  (endoplasmic_reticulum)
   Note: Cytochrome P450 3A (CYP3A) is the subfamily of P450 isoforms responsible for the metabolism of tacrolimus (Sattler et al., 1992; Bader et al., 2000). Four primary metabolites ; four secondary metabolites have been identified in liver microsomal incubations (Iwasaki et al., 1993, 1995). The primary metabolites, which account for most of the metabolic clearance of tacrolimus, are 13-O-desmethyl tacrolimus (13-DMT or M-I), 15-O-desmethyl tacrolimus (15-DMT or M-III), 31-O-desmethyl tacrolimus (31-DMT or M-II), ; 12-hydroxy tacrolimus (12-HT or M-VI). One proton added to reactant side for element 

56. 15DMTitr
   15-DMT or M-III, 15-O-desmethyl tacrolimus [endoplasmic_reticulum] ⇌ 15-DMT or M-III, 15-O-desmethyl tacrolimus [cytoplasm]

57. exit of 15-O-desmethyl tacrolimus into portal blood (15DMTtep)
   15-DMT or M-III, 15-O-desmethyl tacrolimus [cytoplasm] ⇌ 15-DMT or M-III, 15-O-desmethyl tacrolimus [extracellular]
   Note: Tacrolimus is a drug with high permeability to the intestinal membrane ; the low oral dose, its absorption is considered to complete quickly in the upper intestine after oral administration. The authors have shown that tacrolimus is an intrinsically high-permeability drug, but shows significant site dependence in intestinal permeability. The permeability was found to be highest at jejunum followed by ileum ; colon. Tacrolimus is metabolized in the small intestine, ; the metabolites enter portal blood or lumen.

58. efflux of 15-O-desmethyl tacrolimus into intestinal lumen by ABC transporter (15DMTtu)
   15-DMT or M-III, 15-O-desmethyl tacrolimus [cytoplasm] + ATP [cytoplasm] + H2O [cytoplasm] → 15-DMT or M-III, 15-O-desmethyl tacrolimus [extracellular] + ADP [cytoplasm] + H+ [cytoplasm] + Orthophosphate [cytoplasm]
   Note: The metabolites of tacrolimus are better substrates of another active transporter than the parent, thus avoiding inhibition of metabolite efflux by the high concentrations of the parent drug.

59. demethylation of tacrolimus to 31-O-desmethyl tacrolimus in hepatocytes (31DMThr)
   S-Adenosyl-L-Homocysteine + H+ + Tacrolimus → 31-DMT or M-II, 31-O-desmethyl tacrolimus + S-Adenosyl-L-Methionine  (endoplasmic_reticulum)
   Note: Cytochrome P450 3A (CYP3A) is the subfamily of P450 isoforms responsible for the metabolism of tacrolimus (Sattler et al., 1992; Bader et al., 2000). Four primary metabolites ; four secondary metabolites have been identified in liver microsomal incubations (Iwasaki et al., 1993, 1995). The primary metabolites, which account for most of the metabolic clearance of tacrolimus, are 13-O-desmethyl tacrolimus (13-DMT or M-I), 15-O-desmethyl tacrolimus (15-DMT or M-III), 31-O-desmethyl tacrolimus (31-DMT or M-II), ; 12-hydroxy tacrolimus (12-HT or M-VI). One proton added to reactant side for element 

60. 31DMTitr
   31-DMT or M-II, 31-O-desmethyl tacrolimus [endoplasmic_reticulum] ⇌ 31-DMT or M-II, 31-O-desmethyl tacrolimus [cytoplasm]

61. exit of 31-O-desmethyl tacrolimus into portal blood (31DMTtep)
   31-DMT or M-II, 31-O-desmethyl tacrolimus [cytoplasm] ⇌ 31-DMT or M-II, 31-O-desmethyl tacrolimus [extracellular]
   Note: Tacrolimus is a drug with high permeability to the intestinal membrane ; the low oral dose, its absorption is considered to complete quickly in the upper intestine after oral administration. The authors have shown that tacrolimus is an intrinsically high-permeability drug, but shows significant site dependence in intestinal permeability. The permeability was found to be highest at jejunum followed by ileum ; colon. Tacrolimus is metabolized in the small intestine, ; the metabolites enter portal blood or lumen.

62. efflux of 31-O-desmethyl tacrolimus into intestinal lumen by ABC transporter (31DMTtu)
   31-DMT or M-II, 31-O-desmethyl tacrolimus [cytoplasm] + ATP [cytoplasm] + H2O [cytoplasm] → 31-DMT or M-II, 31-O-desmethyl tacrolimus [extracellular] + ADP [cytoplasm] + H+ [cytoplasm] + Orthophosphate [cytoplasm]
   Note: The metabolites of tacrolimus are better substrates of another active transporter than the parent, thus avoiding inhibition of metabolite efflux by the high concentrations of the parent drug.

63. formation of epoxy derivative of tacrolimus in hepatocytes (EPOXTAChr)
   3 S-Adenosyl-L-Homocysteine + 3 H+ + Oxygen + Tacrolimus → 3 S-Adenosyl-L-Methionine + 31-O-Desmethyl,19-Hydroxy,37, 39-Epoxy-tacrolimus  (endoplasmic_reticulum)
   Note: First generation metabolites are those directly derived from tacrolimus ; are changed in one position (i.e., mono-demethylated, & hydroxy derivatives). Second generation metabolites are generated by further metabolism of first generation metabolites ; are modified in more than one position (i.e., di-demthylated, & epoxide derivative). Metabolic changes in certain positions, such as 13-O-demethylation, lead to secondary nonenzymatic rearrangement of the macrolide ring resulting in several isomers. Demethylation mechanism added in order to account for loss of methyl groups.

64. EPOXTACitr
   31-O-Desmethyl,19-Hydroxy,37, 39-Epoxy-tacrolimus [cytoplasm] ⇌ 31-O-Desmethyl,19-Hydroxy,37, 39-Epoxy-tacrolimus [endoplasmic_reticulum]

65. demethylation of nitropyridine metabolite of nifedipine in hepatocytes (NFDDMEThr)
   S-Adenosyl-L-Homocysteine + Nitropyridine metabolite of nifedipine → S-Adenosyl-L-Methionine + acid metabolite of nifedipine  (endoplasmic_reticulum)
   Note: The most important site of oxidative drug metabolism of nifedipine is the hepatic cytochrome P-450 system, the activity of which can be altered by various factors. In vitro expriments suggested, CYP3A4 ; CYP3A5 both contribute to nifedipine biotransformation in human liver microsomes, with CYP3A5 being metabolically less active than CYP3A4 in general. Direct evidence of extensive trans-hepatic extraction of nifedipine in man has confirmed that the liver is the principal site of first pass metabolism.

66. NFDACitr
   acid metabolite of nifedipine [endoplasmic_reticulum] ⇌ acid metabolite of nifedipine [cytoplasm]

67. exit of acid metabolite of nifedipine into portal vein (NFDACtep)
   acid metabolite of nifedipine [cytoplasm] ⇌ acid metabolite of nifedipine [extracellular]
   Note: no transporter has been identified

68. PAPitr
   Adenosine 3,5-Bismonophosphate [endoplasmic_reticulum] ⇌ Adenosine 3,5-Bismonophosphate [cytoplasm]

69. glucuronidation of thiomethyl-acetaminophen conjugate in hepatocytes (GTACMPhr)
   thiomethyl-conjugate-acetaminophen + Uridine-5'-Diphosphate-Glucuronate → glucuronide-thiomethyl-acetaminophen conjugate + H+ + Uridine Diphosphate  (endoplasmic_reticulum)
   Note: minor oxidative metabolites of acetaminophen, i.e., thiomethyl & thiomethyl-sulphoxide are glucuronidated ; sulphated for release into hepatic vein, ; finally in urine. One proton added to prodcut side for element & charge balance.

70. GTACMPitr
   glucuronide-thiomethyl-acetaminophen conjugate [cytoplasm] ⇌ glucuronide-thiomethyl-acetaminophen conjugate [endoplasmic_reticulum]

71. formation of thiomethyl-sulphoxide-conjugate of acetaminophen in hepatocytes (THSACMPhr)
   H+ + NADPH + Oxygen + thiomethyl-conjugate-acetaminophen → H2O + NADP+ + thiomethyl-sulphoxide-conjugate-acetaminophen  (endoplasmic_reticulum)
   Note: minor oxidative metabolite of acetaminophen